SRR22360822_bin.19 (ParkinsonLab/Chicken_microbiome): PEPTIDOGLYCANSYN-PWY2
Organism: an organism or community that the file does not name
14 reactions and 8 genes.

1. glutamate racemase (rxn00193_c0), EC 5.1.1.3
   L-Glutamate <=> D-Glutamate  (cytosol)
   Genes: k141_76245_1970_1137

2. UDP-N-acetylmuramoyl-L-alanine:D-glutamate ligase(ADP-forming) (rxn02008_c0), EC 6.3.2.9
   ATP + D-Glutamate + UDP-N-acetylmuramoyl-L-alanine => H+ + ADP + Phosphate + UDP-N-acetylmuramoyl-L-alanyl-D-glutamate  (cytosol)

3. UDP-N-acetylmuramoyl-L-alanyl-D-glutamate:(L)-meso-2,6-diaminoheptanedioate gamma-ligase (ADP-forming) (rxn02011_c0), EC 6.3.2.13
   ATP + meso-2,6-Diaminopimelate + UDP-N-acetylmuramoyl-L-alanyl-D-glutamate => H+ + ADP + Phosphate + UDP-N-acetylmuramoyl-L-alanyl-D-gamma-glutamyl-meso-2-6-diaminopimelate  (cytosol)
   Genes: k141_121697_5106_3646

4. UDP-N-acetylmuramoyl-L-alanyl-D-glutamyl-meso-2,6-diaminoheptanedioate:D-alanyl-D-alanine ligase(ADP-forming) (rxn03164_c0), EC 6.3.2.10
   ATP + Ala-Ala + UDP-N-acetylmuramoyl-L-alanyl-D-gamma-glutamyl-meso-2-6-diaminopimelate => H+ + ADP + Phosphate + UDP-N-acetylmuramoyl-L-alanyl-D-glutamyl-6-carboxy-L-lysyl-D-alanyl- D-alanine  (cytosol)
   Genes: k141_77874_2313_3596

5. UDP-N-acetylmuramoyl-L-alanyl-gamma-D-glutamyl-meso-2,6-diaminopimeloyl-D-alanyl-D-alanine:undecaprenyl-phosphate phospho-N-acetylmuramoyl-pentapeptide-transferase (rxn03904_c0), EC 2.7.8.13
   UDP-N-acetylmuramoyl-L-alanyl-D-glutamyl-6-carboxy-L-lysyl-D-alanyl- D-alanine + Undecaprenylphosphate <=> UMP + Undecaprenyl-diphospho-N-acetylmuramoyl-L-alanyl-D-glutamyl-meso-2-6-diaminopimeloyl-D-alanyl-D-alanine  (cytosol)

6. UDPMurAc(oyl-L-Ala-D-gamma-Glu-L-Lys-D-Ala-D-Ala):undecaprenyl-phosphate phospho-N-acetylmuramoyl-pentapeptide-transferase (rxn03903_c0), EC 2.7.8.13
   Undecaprenylphosphate + UDPMurAc(oyl-L-Ala-D-gamma-Glu-L-Lys-D-Ala-D-Ala) <=> UMP + MurAc(oyl-L-Ala-D-gamma-Glu-L-Lys-D-Ala-D-Ala)-diphospho- undecaprenol  (cytosol)

7. UDP-N-acetyl-D-glucosamine:N-acetyl-alpha-D-muramyl(oyl-L-Ala-gamma-D-Glu-L-Lys-D-Ala-D-Ala)-diphosphoundecaprenol 4-beta-N-acetylglucosaminlytransferase (rxn03933_c0), EC 2.4.1.227
   UDP-N-acetylglucosamine + MurAc(oyl-L-Ala-D-gamma-Glu-L-Lys-D-Ala-D-Ala)-diphospho- undecaprenol <=> UDP + Undecaprenyl-diphospho-N-acetylmuramoyl-(N-acetylglucosamine)-L-alanyl-gamma-D-glutamyl-L-lysyl-D-alanyl-D-alanine  (cytosol)
   Genes: k141_77874_6075_7181

8. UDP-N-acetyl-D-glucosamine:undecaprenyl-diphospho-N-acetylmuramoyl-L-alanyl-gamma-D-glutamyl-meso-2,6-diaminopimeloyl-D-alanyl-D-alanine 4-beta-N-acetylglucosaminlytransferase (rxn03408_c0), EC 2.4.1.227
   UDP-N-acetylglucosamine + Undecaprenyl-diphospho-N-acetylmuramoyl-L-alanyl-D-glutamyl-meso-2-6-diaminopimeloyl-D-alanyl-D-alanine <=> UDP + Undecaprenyl-diphospho-N-acetylmuramoyl--N-acetylglucosamine-L-ala-D-glu-meso-2-6-diaminopimeloyl-D-ala-D-ala  (cytosol)
   Genes: k141_77874_6075_7181

9. Phosphoenolpyruvate:UDP-N-acetyl-D-glucosamine 1-carboxyvinyl-transferase (rxn00461_c0), EC 2.5.1.7
   Phosphoenolpyruvate + UDP-N-acetylglucosamine => Phosphate + UDP-N-acetylglucosamine enolpyruvate  (cytosol)
   Genes: k141_77136_2399_3649

10. UDP-N-acetylmuramate:NADP+ oxidoreductase (rxn02284_c0), EC 1.3.1.98, 1.1.1.158
   H+ + UDP-N-acetylglucosamine enolpyruvate + NADH => NAD + UDP-MurNAc  (cytosol)
   Genes: k141_147118_5003_5914

11. UDP-N-acetylmuramate:L-alanine ligase (ADP-forming) (rxn02286_c0), EC 6.3.2.8
   ATP + L-Alanine + UDP-MurNAc => H+ + ADP + Phosphate + UDP-N-acetylmuramoyl-L-alanine  (cytosol)
   Genes: k141_99723_7084_8412

12. UDP-N-acetylmuramate:NADP+ oxidoreductase (rxn02285_c0), EC 1.3.1.98, 1.1.1.158
   H+ + NADPH + UDP-N-acetylglucosamine enolpyruvate => NADP + UDP-MurNAc  (cytosol)
   Genes: k141_147118_5003_5914

13. D-AlanineD-Alanine ligase (ADP-forming) (rxn00851_c0), EC 6.3.2.4
   ATP + 2 D-Alanine => H+ + ADP + Phosphate + Ala-Ala  (cytosol)
   Genes: k141_76245_3036_1984

14. UDP-N-acetylmuramoyl-L-alanyl-D-glutamyl-L-lysine:alanyl-D-alanine ligase (ADP-forming) (rxn03140_c0), EC 6.3.2.10
   ATP + Ala-Ala + UDP-N-acetylmuramoyl-L-alanyl-D-glutamyl-L-lysine => H+ + ADP + Phosphate + UDP-N-acetylmuramoyl-L-alanyl-D-glutamyl-L-lysyl-D-alanyl-D-alanine  (cytosol)
   Genes: k141_77874_2313_3596